Pathway: Metabolic pathways - Stygiolobus azoricus (part 1 of 4)
KEGG pathway sazo01100
Organism: Stygiolobus azoricus (Prokaryotes > Archaea > Thermoproteota > Stygiolobus)
The steps and any description are KEGG's general ones. This genome's genes are matched to them by orthology.
Class: Pathway map

## Hydroxypropionate-hydroxybutylate cycle (module M00375, complete in this genome)
(1) Acetyl-CoA <=> Malonyl-CoA. ATP + Acetyl-CoA + HCO3- <=> ADP + Orthophosphate + Malonyl-CoA (R00742, EC 6.4.1.2). Catalysed by acetyl-CoA/propionyl-CoA carboxylase: D1868_01170; acetyl-CoA/propionyl-CoA carboxylase: D1868_01180; biotin carboxyl carrier protein: D1868_01175.
(2) Malonyl-CoA <=> 3-Oxopropanoate. 3-Oxopropanoate + CoA + NADP+ <=> Malonyl-CoA + NADPH + H+ (R00740, EC 1.2.1.75). Catalysed by malonyl-CoA/succinyl-CoA reductase (NADPH): asd (D1868_09095).
(3) 3-Oxopropanoate <=> 3-Hydroxypropanoate. 3-Hydroxypropanoate + NADP+ <=> 3-Oxopropanoate + NADPH + H+ (R09289, EC 1.1.1.298). Catalysed by 3-hydroxypropionate dehydrogenase (NADP+): D1868_05505.
(4) 3-Hydroxypropanoate <=> 3-Hydroxypropionyl-CoA. 3-Hydroxypropionyl-CoA + Diphosphate + AMP <=> 3-Hydroxypropanoate + CoA + ATP (R09286, EC 6.2.1.36). Catalysed by 3-hydroxypropionyl-coenzyme A synthetase: acs (D1868_03325).
(5) 3-Hydroxypropionyl-CoA <=> Propenoyl-CoA. 3-Hydroxypropionyl-CoA <=> Propenoyl-CoA + H2O (R03045, EC 4.2.1.116). Catalysed by 3-hydroxypropionyl-coenzyme A dehydratase: D1868_05545.
(6) Propenoyl-CoA <=> Propanoyl-CoA. Propanoyl-CoA + NADP+ <=> Propenoyl-CoA + NADPH + H+ (R00919, EC 1.3.1.84). Catalysed by acryloyl-coenzyme A reductase: D1868_01515.
(7) Propanoyl-CoA <=> (S)-Methylmalonyl-CoA. ATP + Propanoyl-CoA + HCO3- <=> ADP + Orthophosphate + (S)-Methylmalonyl-CoA (R01859, EC 6.4.1.3). Catalysed by acetyl-CoA/propionyl-CoA carboxylase: D1868_01170; acetyl-CoA/propionyl-CoA carboxylase: D1868_01180; biotin carboxyl carrier protein: D1868_01175.
(8) (S)-Methylmalonyl-CoA <=> (R)-Methylmalonyl-CoA. (R)-Methylmalonyl-CoA <=> (S)-Methylmalonyl-CoA (R02765, EC 5.1.99.1). Catalysed by methylmalonyl-CoA/ethylmalonyl-CoA epimerase: mce (D1868_07950).
(9) (R)-Methylmalonyl-CoA <=> Succinyl-CoA (R00833, EC 5.4.99.2). Catalysed by methylmalonyl-CoA mutase, N-terminal domain: D1868_07945; methylmalonyl-CoA mutase, C-terminal domain: D1868_09470.
(10) Succinyl-CoA <=> Succinate semialdehyde. Succinyl-CoA + NADPH + H+ <=> Succinate semialdehyde + NADP+ + CoA (R09280, EC 1.2.1.76). Catalysed by malonyl-CoA/succinyl-CoA reductase (NADPH): asd.
(11) Succinate semialdehyde <=> 4-Hydroxybutanoic acid. 4-Hydroxybutanoic acid + NADP+ <=> Succinate semialdehyde + H+ + NADPH (R09281, EC 1.1.1.-). Catalysed by succinate semialdehyde reductase (NADPH): D1868_09660.
(12) 4-Hydroxybutanoic acid <=> 4-Hydroxybutyryl-CoA. 4-Hydroxybutanoic acid + ATP + CoA <=> 4-Hydroxybutyryl-CoA + AMP + Diphosphate (R09279, EC 6.2.1.40). Catalysed by 4-hydroxybutyrate---CoA ligase (AMP-forming): D1868_09495.
(13) 4-Hydroxybutyryl-CoA <=> Crotonoyl-CoA. 4-Hydroxybutyryl-CoA <=> Crotonoyl-CoA + H2O (R10782, EC 4.2.1.120). Catalysed by 4-hydroxybutyryl-CoA dehydratase / vinylacetyl-CoA-Delta-isomerase: D1868_09500.
(14) Crotonoyl-CoA <=> (S)-3-Hydroxybutanoyl-CoA. (S)-3-Hydroxybutanoyl-CoA <=> Crotonoyl-CoA + H2O (R03026, EC 4.2.1.17). Catalysed by enoyl-CoA hydratase / 3-hydroxyacyl-CoA dehydrogenase: D1868_09490.
(15) (S)-3-Hydroxybutanoyl-CoA <=> Acetoacetyl-CoA. (S)-3-Hydroxybutanoyl-CoA + NAD+ <=> Acetoacetyl-CoA + NADH + H+ (R01975, EC 1.1.1.35). Catalysed by enoyl-CoA hydratase / 3-hydroxyacyl-CoA dehydrogenase: D1868_09490.
(16) Acetoacetyl-CoA <=> Acetyl-CoA. 2 Acetyl-CoA <=> CoA + Acetoacetyl-CoA (R00238, EC 2.3.1.9). Catalysed by acetyl-CoA C-acetyltransferase: D1868_04860, D1868_07045, D1868_07050, D1868_10290.

## Citrate cycle (TCA cycle, Krebs cycle) (module M00009, complete in this genome)
(1) Acetyl-CoA + Oxaloacetate <=> Citrate. Citrate + CoA <=> Acetyl-CoA + H2O + Oxaloacetate (R00351, EC 2.3.3.5). Catalysed by 2-methylcitrate synthase: D1868_01210.
(2) Citrate <=> Isocitrate. Citrate <=> cis-Aconitate + H2O (R01325, EC 4.2.1.3). Catalysed by aconitate hydratase A / 2-methylisocitrate dehydratase: acnA (D1868_03635). Then: Isocitrate <=> cis-Aconitate + H2O (R01900, EC 4.2.1.3). Catalysed by aconitate hydratase A / 2-methylisocitrate dehydratase: acnA. Alternatively: Citrate <=> Isocitrate (R01324, EC 4.2.1.3). Catalysed by aconitate hydratase A / 2-methylisocitrate dehydratase: acnA.
(3) Isocitrate <=> 2-Oxoglutarate. Isocitrate + NADP+ <=> Oxalosuccinate + NADPH + H+ (R01899, EC 1.1.1.42). Catalysed by isocitrate dehydrogenase: D1868_09125. Then: Oxalosuccinate <=> 2-Oxoglutarate + CO2 (R00268, EC 1.1.1.42). Catalysed by isocitrate dehydrogenase: D1868_09125. Alternatively: Isocitrate + NADP+ <=> 2-Oxoglutarate + CO2 + NADPH + H+ (R00267, EC 1.1.1.42). Catalysed by isocitrate dehydrogenase: D1868_09125.
(4) 2-Oxoglutarate + Enzyme N6-(lipoyl)lysine => [Dihydrolipoyllysine-residue succinyltransferase] S-succinyldihydrolipoyllysine. Reaction R00621 then R03316 or R01700. No gene is listed for this step.
(5) [Dihydrolipoyllysine-residue succinyltransferase] S-succinyldihydrolipoyllysine => Succinyl-CoA + Enzyme N6-(dihydrolipoyl)lysine. Reaction R02570. No gene is listed for this step.
(6) Enzyme N6-(dihydrolipoyl)lysine <=> Enzyme N6-(lipoyl)lysine. Enzyme N6-(dihydrolipoyl)lysine + NAD+ <=> Enzyme N6-(lipoyl)lysine + NADH + H+ (R07618, EC 1.8.1.4). Catalysed by dihydrolipoyl dehydrogenase: D1868_04040, D1868_05395, D1868_09990, D1868_10080.
  Alternative to steps 4-5: 2-Oxoglutarate <=> Succinyl-CoA. 2 Reduced ferredoxin + Succinyl-CoA + CO2 + 2 H+ <=> 2 Oxidized ferredoxin + 2-Oxoglutarate + CoA (R01197, EC 1.2.7.11, 1.2.7.3). Catalysed by 2-oxoglutarate/2-oxoacid ferredoxin oxidoreductase subunit alpha: D1868_00575; 2-oxoglutarate/2-oxoacid ferredoxin oxidoreductase subunit beta: D1868_00580, D1868_08365.
(7) Succinyl-CoA <=> Succinate. ATP + Succinate + CoA <=> ADP + Orthophosphate + Succinyl-CoA (R00405, EC 6.2.1.5). Catalysed by succinyl-CoA synthetase alpha subunit: sucD (D1868_00180); succinyl-CoA synthetase beta subunit: D1868_00175.
(8) Succinate <=> Fumarate. Quinone + Succinate <=> Hydroquinone + Fumarate (R02164, EC 1.3.5.1). Catalysed by succinate dehydrogenase flavoprotein subunit: D1868_10380; succinate dehydrogenase iron-sulfur subunit: D1868_07320, D1868_10375; succinate dehydrogenase cytochrome b subunit: D1868_07315, D1868_10370; succinate dehydrogenase subunit D: D1868_10365.
(9) Fumarate <=> (S)-Malate. (S)-Malate <=> Fumarate + H2O (R01082, EC 4.2.1.2). Catalysed by fumarate hydratase, class II: D1868_09820.
(10) (S)-Malate <=> Oxaloacetate. (S)-Malate + NAD+ <=> Oxaloacetate + NADH + H+ (R00342, EC 1.1.1.37). Catalysed by malate dehydrogenase: D1868_03445.

## Semi-phosphorylative Entner-Doudoroff pathway, gluconate/galactonate => glycerate-3P (module M00633, complete in this genome)
(1) D-Gluconic acid <=> 2-Dehydro-3-deoxy-D-gluconate. D-Gluconic acid <=> 2-Dehydro-3-deoxy-D-gluconate + H2O (R01538, EC 4.2.1.140). Catalysed by gluconate/galactonate dehydratase: D1868_08675.
(2) 2-Dehydro-3-deoxy-D-gluconate <=> 2-Dehydro-3-deoxy-6-phospho-D-gluconate. ATP + 2-Dehydro-3-deoxy-D-gluconate <=> ADP + 2-Dehydro-3-deoxy-6-phospho-D-gluconate (R01541, EC 2.7.1.178). Catalysed by 2-dehydro-3-deoxyglucono/galactono-kinase: D1868_10840.
(3) 2-Dehydro-3-deoxy-6-phospho-D-gluconate <=> D-Glyceraldehyde 3-phosphate + Pyruvate (R05605, EC 4.1.2.55). Catalysed by 2-dehydro-3-deoxy-phosphogluconate/2-dehydro-3-deoxy-6-phosphogalactonate aldolase: D1868_10845.
(4) New starting compound: D-Galactonate <=> 2-Dehydro-3-deoxy-D-galactonate. D-Galactonate <=> 2-Dehydro-3-deoxy-D-galactonate + H2O (R03033, EC 4.2.1.140). Catalysed by gluconate/galactonate dehydratase: D1868_08675.
(5) 2-Dehydro-3-deoxy-D-galactonate <=> 2-Dehydro-3-deoxy-6-phospho-D-galactonate. ATP + 2-Dehydro-3-deoxy-D-galactonate <=> ADP + 2-Dehydro-3-deoxy-6-phospho-D-galactonate (R03387, EC 2.7.1.178). Catalysed by 2-dehydro-3-deoxyglucono/galactono-kinase: D1868_10840.
(6) 2-Dehydro-3-deoxy-6-phospho-D-galactonate <=> D-Glyceraldehyde 3-phosphate. 2-Dehydro-3-deoxy-6-phospho-D-galactonate <=> Pyruvate + D-Glyceraldehyde 3-phosphate (R01064, EC 4.1.2.55). Catalysed by 2-dehydro-3-deoxy-phosphogluconate/2-dehydro-3-deoxy-6-phosphogalactonate aldolase: D1868_10845.
(7) D-Glyceraldehyde 3-phosphate <=> 3-Phospho-D-glycerate. D-Glyceraldehyde 3-phosphate + NADP+ + H2O <=> 3-Phospho-D-glycerate + NADPH + H+ (R01058, EC 1.2.1.90). Catalysed by glyceraldehyde-3-phosphate dehydrogenase [NAD(P)+]: D1868_10855. Alternatively: D-Glyceraldehyde 3-phosphate + NAD+ + H2O <=> 3-Phospho-D-glycerate + NADH + H+ (R10860, EC 1.2.1.90). Catalysed by glyceraldehyde-3-phosphate dehydrogenase [NAD(P)+]: D1868_10855.

## Shikimate pathway, phosphoenolpyruvate + erythrose-4P => chorismate (module M00022, complete in this genome)
(1) Phosphoenolpyruvate + D-Erythrose 4-phosphate <=> 2-Dehydro-3-deoxy-D-arabino-heptonate 7-phosphate. Phosphoenolpyruvate + D-Erythrose 4-phosphate + H2O <=> 2-Dehydro-3-deoxy-D-arabino-heptonate 7-phosphate + Orthophosphate (R01826, EC 2.5.1.54). Catalysed by 3-deoxy-7-phosphoheptulonate synthase: aroF (D1868_08225).
(2) 2-Dehydro-3-deoxy-D-arabino-heptonate 7-phosphate <=> 3-Dehydroquinate. 2-Dehydro-3-deoxy-D-arabino-heptonate 7-phosphate <=> 3-Dehydroquinate + Orthophosphate (R03083, EC 4.2.3.4). Catalysed by 3-dehydroquinate synthase: D1868_08230.
(3) 3-Dehydroquinate <=> 3-Dehydroshikimate. 3-Dehydroquinate <=> 3-Dehydroshikimate + H2O (R03084, EC 4.2.1.10). Catalysed by 3-dehydroquinate dehydratase I: D1868_08255.
(4) 3-Dehydroshikimate <=> Shikimate. Shikimate + NADP+ <=> 3-Dehydroshikimate + NADPH + H+ (R02413, EC 1.1.1.25). Catalysed by shikimate dehydrogenase: aroE (D1868_08235).
(5) Shikimate <=> Shikimate 3-phosphate. ATP + Shikimate <=> ADP + Shikimate 3-phosphate (R02412, EC 2.7.1.71). Catalysed by shikimate kinase: D1868_08245.
(6) Shikimate 3-phosphate <=> 5-O-(1-Carboxyvinyl)-3-phosphoshikimate. Phosphoenolpyruvate + Shikimate 3-phosphate <=> Orthophosphate + 5-O-(1-Carboxyvinyl)-3-phosphoshikimate (R03460, EC 2.5.1.19). Catalysed by 3-phosphoshikimate 1-carboxyvinyltransferase: aroA (D1868_08250).
(7) 5-O-(1-Carboxyvinyl)-3-phosphoshikimate <=> Chorismate. 5-O-(1-Carboxyvinyl)-3-phosphoshikimate <=> Chorismate + Orthophosphate (R01714, EC 4.2.3.5). Catalysed by chorismate synthase: aroC (D1868_08240).

## Glycolysis, core module involving three-carbon compounds (module M00002, complete in this genome)
(1) Glycerone phosphate <=> D-Glyceraldehyde 3-phosphate. D-Glyceraldehyde 3-phosphate <=> Glycerone phosphate (R01015, EC 5.3.1.1). Catalysed by triosephosphate isomerase (TIM): tpiA (D1868_09790).
(2) D-Glyceraldehyde 3-phosphate <=> 3-Phospho-D-glyceroyl phosphate. D-Glyceraldehyde 3-phosphate + Orthophosphate + NAD+ <=> 3-Phospho-D-glyceroyl phosphate + NADH + H+ (R01061, EC 1.2.1.59). Catalysed by glyceraldehyde-3-phosphate dehydrogenase (NAD(P)+) (phosphorylating): D1868_04885. Alternatively: D-Glyceraldehyde 3-phosphate + Orthophosphate + NADP+ <=> 3-Phospho-D-glyceroyl phosphate + NADPH + H+ (R01063, EC 1.2.1.59). Catalysed by glyceraldehyde-3-phosphate dehydrogenase (NAD(P)+) (phosphorylating): D1868_04885.
(3) 3-Phospho-D-glyceroyl phosphate <=> 3-Phospho-D-glycerate. ATP + 3-Phospho-D-glycerate <=> ADP + 3-Phospho-D-glyceroyl phosphate (R01512, EC 2.7.2.3). Catalysed by phosphoglycerate kinase: pgk (D1868_04890).
(4) 3-Phospho-D-glycerate <=> 2-Phospho-D-glycerate. 2-Phospho-D-glycerate <=> 3-Phospho-D-glycerate (R01518, EC 5.4.2.11, 5.4.2.12). Catalysed by 2,3-bisphosphoglycerate-dependent phosphoglycerate mutase: D1868_09360; 2,3-bisphosphoglycerate-independent phosphoglycerate mutase: D1868_02540.
(5) 2-Phospho-D-glycerate <=> Phosphoenolpyruvate. 2-Phospho-D-glycerate <=> Phosphoenolpyruvate + H2O (R00658, EC 4.2.1.11). Catalysed by enolase 1/2/3: D1868_04795.
(6) Phosphoenolpyruvate <=> Pyruvate. ATP + Pyruvate <=> ADP + Phosphoenolpyruvate (R00200, EC 2.7.1.40). Catalysed by pyruvate kinase: pyk (D1868_05630).

## C5 isoprenoid biosynthesis, mevalonate pathway (module M00095, complete in this genome)
(1) Acetyl-CoA <=> Acetoacetyl-CoA. Reaction R00238 (D1868_04860, D1868_07045, D1868_07050, D1868_10290), as in step 16 of module M00375.
(2) Acetoacetyl-CoA + Acetyl-CoA <=> (S)-3-Hydroxy-3-methylglutaryl-CoA. (S)-3-Hydroxy-3-methylglutaryl-CoA + CoA <=> Acetyl-CoA + H2O + Acetoacetyl-CoA (R01978, EC 2.3.3.10). Catalysed by hydroxymethylglutaryl-CoA synthase: D1868_04855.
(3) (S)-3-Hydroxy-3-methylglutaryl-CoA <=> (R)-Mevalonate. (R)-Mevalonate + CoA + 2 NADP+ <=> (S)-3-Hydroxy-3-methylglutaryl-CoA + 2 NADPH + 2 H+ (R02082, EC 1.1.1.34). Catalysed by hydroxymethylglutaryl-CoA reductase (NADPH): hmgA (D1868_04870).
(4) (R)-Mevalonate <=> (R)-5-Phosphomevalonate. ATP + (R)-Mevalonate <=> ADP + (R)-5-Phosphomevalonate (R02245, EC 2.7.1.36). Catalysed by mevalonate kinase: mvk (D1868_09045).
(5) (R)-5-Phosphomevalonate <=> (R)-5-Diphosphomevalonate. ATP + (R)-5-Phosphomevalonate <=> ADP + (R)-5-Diphosphomevalonate (R03245, EC 2.7.4.2). Catalysed by phosphomevalonate kinase: D1868_00075.
(6) (R)-5-Diphosphomevalonate <=> Isopentenyl diphosphate. ATP + (R)-5-Diphosphomevalonate <=> ADP + Orthophosphate + Isopentenyl diphosphate + CO2 (R01121, EC 4.1.1.33). Catalysed by diphosphomevalonate decarboxylase: mvaD (D1868_00070).
(7) Isopentenyl diphosphate <=> Dimethylallyl diphosphate (R01123, EC 5.3.3.2). Catalysed by isopentenyl-diphosphate Delta-isomerase: D1868_09640.

## Methylcitrate cycle (module M00982, complete in this genome)
(1) Oxaloacetate + Propanoyl-CoA <=> 2-Methylcitrate. 2-Methylcitrate + CoA <=> Propanoyl-CoA + Oxaloacetate + H2O (R00931, EC 2.3.3.5). Catalysed by 2-methylcitrate synthase: D1868_01210.
(2) 2-Methylcitrate <=> 2-Methyl-trans-aconitate. Reaction R11263. No gene is listed for this step.
(3) 2-Methyl-trans-aconitate <=> (Z)-But-2-ene-1,2,3-tricarboxylate. Reaction R11264. No gene is listed for this step.
  Alternative to steps 2-3: 2-Methylcitrate <=> (Z)-But-2-ene-1,2,3-tricarboxylate. 2-Methylcitrate <=> (Z)-But-2-ene-1,2,3-tricarboxylate + H2O (R04424, EC 4.2.1.79). Catalysed by 2-methylcitrate dehydratase: D1868_03440.
(4) (Z)-But-2-ene-1,2,3-tricarboxylate <=> (2S,3R)-3-Hydroxybutane-1,2,3-tricarboxylate. (2S,3R)-3-Hydroxybutane-1,2,3-tricarboxylate <=> (Z)-But-2-ene-1,2,3-tricarboxylate + H2O (R04425, EC 4.2.1.99). Catalysed by aconitate hydratase A / 2-methylisocitrate dehydratase: acnA.
(5) (2S,3R)-3-Hydroxybutane-1,2,3-tricarboxylate <=> Succinate. (2S,3R)-3-Hydroxybutane-1,2,3-tricarboxylate <=> Pyruvate + Succinate (R00409, EC 4.1.3.30). Catalysed by methylisocitrate lyase: prpB (D1868_03435).
(6) Succinate <=> Fumarate. Reaction R02164 (D1868_10380, D1868_07320, D1868_10375, D1868_07315, D1868_10370, D1868_10365), as in step 8 of module M00009.
(7) Fumarate <=> (S)-Malate. Reaction R01082 (D1868_09820), as in step 9 of module M00009.
(8) (S)-Malate <=> Oxaloacetate. Reaction R00342 (D1868_03445), as in step 10 of module M00009.

## Tryptophan biosynthesis, chorismate => tryptophan (module M00023, complete in this genome)
(1) Chorismate <=> Anthranilate. Chorismate + Ammonia <=> Anthranilate + Pyruvate + H2O (R00985, EC 4.1.3.27). Catalysed by anthranilate synthase component I: D1868_04585; anthranilate synthase component II: D1868_04590. Alternatively: Chorismate + L-Glutamine <=> Anthranilate + Pyruvate + L-Glutamate (R00986, EC 4.1.3.27). Catalysed by anthranilate synthase component I: D1868_04585; anthranilate synthase component II: D1868_04590.
(2) Anthranilate <=> N-(5-Phospho-D-ribosyl)anthranilate. N-(5-Phospho-D-ribosyl)anthranilate + Diphosphate <=> Anthranilate + 5-Phospho-alpha-D-ribose 1-diphosphate (R01073, EC 2.4.2.18). Catalysed by anthranilate phosphoribosyltransferase: trpD (D1868_04575).
(3) N-(5-Phospho-D-ribosyl)anthranilate <=> 1-(2-Carboxyphenylamino)-1-deoxy-D-ribulose 5-phosphate (R03509, EC 5.3.1.24). Catalysed by phosphoribosylanthranilate isomerase: D1868_04580.
(4) 1-(2-Carboxyphenylamino)-1-deoxy-D-ribulose 5-phosphate <=> Indoleglycerol phosphate. 1-(2-Carboxyphenylamino)-1-deoxy-D-ribulose 5-phosphate <=> Indoleglycerol phosphate + CO2 + H2O (R03508, EC 4.1.1.48). Catalysed by indole-3-glycerol phosphate synthase: trpC (D1868_04595).
(5) Indoleglycerol phosphate <=> L-Tryptophan. L-Serine + Indoleglycerol phosphate <=> L-Tryptophan + D-Glyceraldehyde 3-phosphate + H2O (R02722, EC 4.2.1.20). Catalysed by tryptophan synthase alpha chain: D1868_04570; tryptophan synthase beta chain: D1868_04565.

## De novo pyrimidine biosynthesis, glutamine (+ PRPP) => UMP (module M00051, complete in this genome)
(1) L-Glutamine <=> Carbamoyl phosphate. 2 ATP + L-Glutamine + HCO3- + H2O <=> 2 ADP + Orthophosphate + L-Glutamate + Carbamoyl phosphate (R00575, EC 6.3.5.5). Catalysed by carbamoyl-phosphate synthase large subunit: carB (D1868_05490); carbamoyl-phosphate synthase small subunit: carA (D1868_05485).
(2) Carbamoyl phosphate <=> N-Carbamoyl-L-aspartate. Carbamoyl phosphate + L-Aspartate <=> Orthophosphate + N-Carbamoyl-L-aspartate (R01397, EC 2.1.3.2). Catalysed by aspartate carbamoyltransferase catalytic subunit: pyrB (D1868_05360); aspartate carbamoyltransferase regulatory subunit: D1868_05355.
(3) N-Carbamoyl-L-aspartate <=> (S)-Dihydroorotate. (S)-Dihydroorotate + H2O <=> N-Carbamoyl-L-aspartate (R01993, EC 3.5.2.3). Catalysed by dihydroorotase: D1868_05345.
(4) (S)-Dihydroorotate <=> Orotate. (S)-Dihydroorotate + Fumarate <=> Orotate + Succinate (R01867, EC 1.3.98.1). Catalysed by dihydroorotate dehydrogenase (fumarate): D1868_05340.
(5) Orotate + 5-Phospho-alpha-D-ribose 1-diphosphate <=> Orotidine 5'-phosphate. Orotidine 5'-phosphate + Diphosphate <=> Orotate + 5-Phospho-alpha-D-ribose 1-diphosphate (R01870, EC 2.4.2.10). Catalysed by orotate phosphoribosyltransferase: D1868_05365.
(6) Orotidine 5'-phosphate <=> UMP. Orotidine 5'-phosphate <=> UMP + CO2 (R00965, EC 4.1.1.23). Catalysed by orotidine-5'-phosphate decarboxylase: D1868_05370.

## Threonine biosynthesis, aspartate => homoserine => threonine (module M00018, complete in this genome)
(1) L-Aspartate <=> 4-Phospho-L-aspartate. ATP + L-Aspartate <=> ADP + 4-Phospho-L-aspartate (R00480, EC 2.7.2.4). Catalysed by aspartate kinase: D1868_04520.
(2) 4-Phospho-L-aspartate <=> L-Aspartate 4-semialdehyde. L-Aspartate 4-semialdehyde + Orthophosphate + NADP+ <=> 4-Phospho-L-aspartate + NADPH + H+ (R02291, EC 1.2.1.11). Catalysed by aspartate-semialdehyde dehydrogenase: asd (D1868_04515).
(3) L-Aspartate 4-semialdehyde <=> L-Homoserine. L-Homoserine + NAD+ <=> L-Aspartate 4-semialdehyde + NADH + H+ (R01773, EC 1.1.1.3). Catalysed by homoserine dehydrogenase: D1868_05560. Alternatively: L-Homoserine + NADP+ <=> L-Aspartate 4-semialdehyde + NADPH + H+ (R01775, EC 1.1.1.3). Catalysed by homoserine dehydrogenase: D1868_05560.
(4) L-Homoserine <=> O-Phospho-L-homoserine. ATP + L-Homoserine <=> ADP + O-Phospho-L-homoserine (R01771, EC 2.7.1.39). Catalysed by homoserine kinase: D1868_10335.
(5) O-Phospho-L-homoserine <=> L-Threonine. O-Phospho-L-homoserine + H2O <=> L-Threonine + Orthophosphate (R01466, EC 4.2.3.1). Catalysed by threonine synthase: D1868_04525, D1868_10600.

## Lysine biosynthesis, mediated by LysW, 2-aminoadipate => lysine (module M00031, complete in this genome)
(1) L-2-Aminoadipate <=> LysW-gamma-L-alpha-aminoadipate. L-2-Aminoadipate + alpha-Aminoadipate carrier protein LysW + ATP <=> LysW-gamma-L-alpha-aminoadipate + ADP + Orthophosphate (R09775, EC 6.3.2.43). Catalysed by [lysine-biosynthesis-protein LysW]---L-2-aminoadipate ligase: lysX (D1868_01575).
(2) LysW-gamma-L-alpha-aminoadipate <=> LysW-gamma-L-alpha-aminoadipyl 6-phosphate. LysW-gamma-L-alpha-aminoadipate + ATP <=> LysW-gamma-L-alpha-aminoadipyl 6-phosphate + ADP (R09776, EC 2.7.2.17). Catalysed by [amino group carrier protein]-L-2-aminoadipate/L-glutamate 6-kinase: D1868_01590.
(3) LysW-gamma-L-alpha-aminoadipyl 6-phosphate <=> LysW-gamma-L-alpha-aminoadipate 6-semialdehyde. LysW-gamma-L-alpha-aminoadipyl 6-phosphate + NADPH + H+ <=> LysW-gamma-L-alpha-aminoadipate 6-semialdehyde + NADP+ + Orthophosphate (R09777, EC 1.2.1.103). Catalysed by [amino group carrier protein]-6-phospho-L-2-aminoadipate/5-phospho-L-glutamate reductase: D1868_01595.
(4) LysW-gamma-L-alpha-aminoadipate 6-semialdehyde <=> LysW-gamma-L-lysine. LysW-gamma-L-alpha-aminoadipate 6-semialdehyde + L-Glutamate <=> LysW-gamma-L-lysine + 2-Oxoglutarate (R09778, EC 2.6.1.118). Catalysed by [amino-group carrier protein]-gamma-(L-lysyl/L-ornithyl)-L-glutamate aminotransferase: D1868_01570.
(5) LysW-gamma-L-lysine <=> L-Lysine. LysW-gamma-L-lysine + H2O <=> L-Lysine + alpha-Aminoadipate carrier protein LysW (R09779, EC 3.5.1.130). Catalysed by [amino group carrier protein]-lysine/ornithine hydrolase: D1868_01565.

## Pyrimidine ribonucleotide biosynthesis, UMP => UDP/UTP,CDP/CTP (module M00052, complete in this genome)
(1) UMP <=> UDP. ATP + UMP <=> ADP + UDP (R00158, EC 2.7.4.22). Catalysed by uridylate kinase: D1868_04295.
(2) UDP <=> UTP. ATP + UDP <=> ADP + UTP (R00156, EC 2.7.4.6). Catalysed by nucleoside-diphosphate kinase: D1868_01715.
(3) UTP <=> CTP. ATP + UTP + Ammonia <=> ADP + Orthophosphate + CTP (R00571, EC 6.3.4.2). Catalysed by CTP synthase: D1868_00965. Alternatively: ATP + UTP + L-Glutamine + H2O <=> ADP + Orthophosphate + CTP + L-Glutamate (R00573, EC 6.3.4.2). Catalysed by CTP synthase: D1868_00965.
(4) CTP <=> CDP. ATP + CDP <=> ADP + CTP (R00570, EC 2.7.4.6). Catalysed by nucleoside-diphosphate kinase: D1868_01715.

## Non-phosphorylative Entner-Doudoroff pathway, gluconate/galactonate => glycerate (module M00309, complete in this genome)
(1) D-Gluconic acid <=> 2-Dehydro-3-deoxy-D-gluconate. Reaction R01538 (D1868_08675), as in step 1 of module M00633.
(2) 2-Dehydro-3-deoxy-D-gluconate <=> D-Glyceraldehyde + Pyruvate (R08570, EC 4.1.2.55). Catalysed by 2-dehydro-3-deoxy-phosphogluconate/2-dehydro-3-deoxy-6-phosphogalactonate aldolase: D1868_10845.
(3) New starting compound: D-Galactonate <=> 2-Dehydro-3-deoxy-D-galactonate. Reaction R03033 (D1868_08675), as in step 4 of module M00633.
(4) 2-Dehydro-3-deoxy-D-galactonate <=> D-Glyceraldehyde + Pyruvate. 2-Dehydro-3-deoxy-D-galactonate <=> Pyruvate + D-Glyceraldehyde (R10616, EC 4.1.2.55). Catalysed by 2-dehydro-3-deoxy-phosphogluconate/2-dehydro-3-deoxy-6-phosphogalactonate aldolase: D1868_10845.
(5) D-Glyceraldehyde <=> D-Glycerate. D-Glyceraldehyde + H2O + Acceptor <=> D-Glycerate + Reduced acceptor (R10324, EC 1.2.99.8). Catalysed by glyceraldehyde dehydrogenase large subunit: D1868_10800; glyceraldehyde dehydrogenase medium subunit: D1868_10810; glyceraldehyde dehydrogenase small subunit: D1868_10805.

## Ornithine biosynthesis, mediated by LysW, glutamate => ornithine (module M00763, complete in this genome)
(1) L-Glutamate <=> LysW-L-glutamate. L-Glutamate + alpha-Aminoadipate carrier protein LysW + ATP <=> LysW-L-glutamate + ADP + Orthophosphate (R10929, EC 6.3.2.60). Catalysed by glutamate---[amino group carrier protein] ligase: lysX (D1868_05495).
(2) LysW-L-glutamate <=> LysW-L-glutamyl 5-phosphate. LysW-L-glutamate + ATP <=> LysW-L-glutamyl 5-phosphate + ADP (R10930, EC 2.7.2.19). Catalysed by [amino group carrier protein]-L-2-aminoadipate/L-glutamate 6-kinase: D1868_01590.
(3) LysW-L-glutamyl 5-phosphate <=> LysW-L-glutamate 5-semialdehyde. LysW-L-glutamyl 5-phosphate + NADPH + H+ <=> LysW-L-glutamate 5-semialdehyde + NADP+ + Orthophosphate (R10931, EC 1.2.1.106). Catalysed by [amino group carrier protein]-6-phospho-L-2-aminoadipate/5-phospho-L-glutamate reductase: D1868_01595.
(4) LysW-L-glutamate 5-semialdehyde <=> LysW-L-ornithine. LysW-L-glutamate 5-semialdehyde + L-Glutamate <=> LysW-L-ornithine + 2-Oxoglutarate (R10932, EC 2.6.1.-). Catalysed by [amino-group carrier protein]-gamma-(L-lysyl/L-ornithyl)-L-glutamate aminotransferase: D1868_01570.
(5) LysW-L-ornithine <=> L-Ornithine. LysW-L-ornithine + H2O <=> L-Ornithine + alpha-Aminoadipate carrier protein LysW (R10933, EC 3.5.1.132). Catalysed by [amino group carrier protein]-lysine/ornithine hydrolase: D1868_01565.

## Molybdenum cofactor biosynthesis, GTP => molybdenum cofactor (module M00880, complete in this genome)
(1) GTP <=> (8S)-3',8-Cyclo-7,8-dihydroguanosine 5'-triphosphate. GTP + S-Adenosyl-L-methionine + Reduced acceptor <=> (8S)-3',8-Cyclo-7,8-dihydroguanosine 5'-triphosphate + 5'-Deoxyadenosine + L-Methionine + Acceptor (R09394, EC 4.1.99.22). Catalysed by GTP 3',8-cyclase: moaA (D1868_02915).
(2) (8S)-3',8-Cyclo-7,8-dihydroguanosine 5'-triphosphate <=> Precursor Z. (8S)-3',8-Cyclo-7,8-dihydroguanosine 5'-triphosphate + H2O <=> Precursor Z + Diphosphate (R11372, EC 4.6.1.17). Catalysed by cyclic pyranopterin monophosphate synthase: moaC (D1868_01485).
(3) Precursor Z <=> Molybdopterin. Precursor Z + 2 Thiocarboxy-[sulfur-carrier protein] <=> Molybdopterin + 2 Sulfur-carrier protein (R09395, EC 2.8.1.12). Catalysed by MoaE-MoaD fusion protein: D1868_10225.
(4) Molybdopterin <=> Adenylated molybdopterin. ATP + Molybdopterin <=> Diphosphate + Adenylated molybdopterin (R09726, EC 2.7.7.75). Catalysed by molybdopterin adenylyltransferase: D1868_08440.
(5) Adenylated molybdopterin <=> Molybdoenzyme molybdenum cofactor. Adenylated molybdopterin + Molybdate <=> Molybdoenzyme molybdenum cofactor + AMP + H2O (R09735, EC 2.10.1.1). Catalysed by molybdopterin molybdotransferase: D1868_09725.

## Thiamine biosynthesis, archaea, AIR (+ NAD+) => TMP/TPP (module M00896, complete in this genome)
(1) Glycine + NAD+ <=> ADP-5-ethyl-4-methylthiazole-2-carboxylate. NAD+ + Glycine + Hydrogen sulfide <=> Nicotinamide + ADP-5-ethyl-4-methylthiazole-2-carboxylate + 3 H2O (R12026, EC 2.4.2.59). Catalysed by sulfide-dependent adenosine diphosphate thiazole synthase: D1868_02625.
(2) ADP-5-ethyl-4-methylthiazole-2-carboxylate <=> 2-(2-Carboxy-4-methylthiazol-5-yl)ethyl phosphate. Reaction R10711. No gene is listed for this step.
(3) New starting compound: Aminoimidazole ribotide <=> 4-Amino-2-methyl-5-(phosphooxymethyl)pyrimidine. Aminoimidazole ribotide + S-Adenosyl-L-methionine <=> 4-Amino-2-methyl-5-(phosphooxymethyl)pyrimidine + 5'-Deoxyadenosine + L-Methionine + Formate + CO (R03472, EC 4.1.99.17). Catalysed by phosphomethylpyrimidine synthase: thiC (D1868_10100).
(4) 4-Amino-2-methyl-5-(phosphooxymethyl)pyrimidine <=> 4-Amino-5-hydroxymethyl-2-methylpyrimidine diphosphate. ATP + 4-Amino-2-methyl-5-(phosphooxymethyl)pyrimidine <=> ADP + 4-Amino-5-hydroxymethyl-2-methylpyrimidine diphosphate (R04509, EC 2.7.4.7). Catalysed by hydroxymethylpyrimidine kinase / phosphomethylpyrimidine kinase / thiamine-phosphate diphosphorylase: thiD (D1868_10230).
(5) 4-Amino-5-hydroxymethyl-2-methylpyrimidine diphosphate + 2-(2-Carboxy-4-methylthiazol-5-yl)ethyl phosphate <=> Thiamin monophosphate. 4-Amino-5-hydroxymethyl-2-methylpyrimidine diphosphate + 2-(2-Carboxy-4-methylthiazol-5-yl)ethyl phosphate <=> Thiamin monophosphate + Diphosphate + CO2 (R10712, EC 2.5.1.3). Catalysed by hydroxymethylpyrimidine kinase / phosphomethylpyrimidine kinase / thiamine-phosphate diphosphorylase: thiD; thiamine-phosphate diphosphorylase: D1868_08915.
(6) Thiamin monophosphate <=> Thiamin diphosphate. ATP + Thiamin monophosphate <=> ADP + Thiamin diphosphate (R00617, EC 2.7.4.16). Catalysed by thiamine-monophosphate kinase: D1868_01765.

## UDP-GalNAc biosynthesis, Fru-6P => UDP-GalNAc (module M01002, complete in this genome)
(1) D-Fructose 6-phosphate <=> D-Glucosamine 6-phosphate. L-Glutamine + D-Fructose 6-phosphate <=> L-Glutamate + D-Glucosamine 6-phosphate (R00768, EC 2.6.1.16). Catalysed by glutamine---fructose-6-phosphate transaminase (isomerizing): glmS (D1868_06185), glmS (D1868_09040).
(2) D-Glucosamine 6-phosphate <=> D-Galactosamine 6-phosphate (R12220, EC 5.1.3.42). Catalysed by D-glucosamine-6-phosphate 4-epimerase: D1868_08090.
(3) D-Galactosamine 6-phosphate <=> alpha-D-Galactosamine 1-phosphate (R12221, EC 5.4.2.13). Catalysed by phosphogalactosamine/phosphoglucosamine mutase: glmM (D1868_00990).
(4) alpha-D-Galactosamine 1-phosphate <=> N-Acetyl-alpha-D-galactosamine 1-phosphate. Acetyl-CoA + alpha-D-Galactosamine 1-phosphate <=> CoA + N-Acetyl-alpha-D-galactosamine 1-phosphate (R12242, EC 2.3.1.276). Catalysed by UDP-N-acetylglucosamine diphosphorylase / glucose-1-phosphate thymidylyltransferase / UDP-N-acetylgalactosamine diphosphorylase / glucosamine-1-phosphate N-acetyltransferase / galactosamine-1-phosphate N-acetyltransferase: D1868_02105.
(5) N-Acetyl-alpha-D-galactosamine 1-phosphate <=> UDP-N-acetyl-D-galactosamine. UTP + N-Acetyl-alpha-D-galactosamine 1-phosphate <=> Diphosphate + UDP-N-acetyl-D-galactosamine (R10183, EC 2.7.7.83). Catalysed by UDP-N-acetylglucosamine diphosphorylase / glucose-1-phosphate thymidylyltransferase / UDP-N-acetylgalactosamine diphosphorylase / glucosamine-1-phosphate N-acetyltransferase / galactosamine-1-phosphate N-acetyltransferase: D1868_02105.

## Adenine ribonucleotide biosynthesis, IMP => ADP,ATP (module M00049, complete in this genome)
(1) IMP <=> N6-(1,2-Dicarboxyethyl)-AMP. GTP + IMP + L-Aspartate <=> GDP + Orthophosphate + N6-(1,2-Dicarboxyethyl)-AMP (R01135, EC 6.3.4.4). Catalysed by adenylosuccinate synthase: D1868_01790.
(2) N6-(1,2-Dicarboxyethyl)-AMP <=> AMP. N6-(1,2-Dicarboxyethyl)-AMP <=> Fumarate + AMP (R01083, EC 4.3.2.2). Catalysed by adenylosuccinate lyase: D1868_01775.
(3) AMP <=> ADP. ATP + AMP <=> 2 ADP (R00127, EC 2.7.4.3). Catalysed by adenylate kinase: D1868_02345; adenylate kinase: D1868_02810.
(4) ADP <=> ATP. ATP + NDP <=> ADP + Nucleoside triphosphate (R00331, EC 2.7.4.6). Catalysed by nucleoside-diphosphate kinase: D1868_01715.

## Glycine cleavage system (module M00621, complete in this genome)
(1) Glycine + Lipoylprotein <=> [Protein]-S8-aminomethyldihydrolipoyllysine + CO2 (R03425, EC 1.4.4.2). Catalysed by glycine cleavage system P protein (glycine dehydrogenase) subunit 1: D1868_04770; glycine cleavage system P protein (glycine dehydrogenase) subunit 2: D1868_04775.
(2) [Protein]-S8-aminomethyldihydrolipoyllysine + Tetrahydrofolate <=> Dihydrolipoylprotein + 5,10-Methylenetetrahydrofolate + Ammonia (R04125, EC 2.1.2.10). Catalysed by glycine cleavage system T protein (aminomethyltransferase): gcvT (D1868_04765).
(3) Dihydrolipoylprotein <=> Lipoylprotein. Dihydrolipoylprotein + NAD+ <=> Lipoylprotein + NADH + H+ (R03815, EC 1.8.1.4). Catalysed by dihydrolipoyl dehydrogenase: D1868_04040, D1868_05395, D1868_09990, D1868_10080.
(4) From the substrate of step 2: Glycine + Tetrahydrofolate <=> Ammonia + 5,10-Methylenetetrahydrofolate. Glycine + Tetrahydrofolate + NAD+ <=> 5,10-Methylenetetrahydrofolate + Ammonia + CO2 + NADH + H+ (R01221, EC 1.4.1.27). Catalysed by glycine cleavage system P protein (glycine dehydrogenase) subunit 1: D1868_04770; glycine cleavage system P protein (glycine dehydrogenase) subunit 2: D1868_04775; dihydrolipoyl dehydrogenase: D1868_04040, D1868_05395, D1868_09990, D1868_10080; glycine cleavage system T protein (aminomethyltransferase): gcvT; glycine cleavage system H protein: gcvH (D1868_04760), gcvH (D1868_09910), D1868_09915.

## Leucine biosynthesis, 2-oxoisovalerate => 2-oxoisocaproate (module M00432, complete in this genome)
(1) 3-Methyl-2-oxobutanoic acid + Acetyl-CoA <=> alpha-Isopropylmalate. alpha-Isopropylmalate + CoA <=> Acetyl-CoA + 3-Methyl-2-oxobutanoic acid + H2O (R01213, EC 2.3.3.13). Catalysed by 2-isopropylmalate synthase: lysS (D1868_04305), D1868_07870, D1868_08950.
(2) alpha-Isopropylmalate => (2R,3S)-3-Isopropylmalate. alpha-Isopropylmalate <=> 2-Isopropylmaleate + H2O (R03968, EC 4.2.1.33). Catalysed by 3-isopropylmalate/(R)-2-methylmalate dehydratase large subunit: D1868_01140; 3-isopropylmalate/(R)-2-methylmalate dehydratase small subunit: D1868_01135. Then: (2R,3S)-3-Isopropylmalate <=> 2-Isopropylmaleate + H2O (R04001, EC 4.2.1.33). Catalysed by 3-isopropylmalate/(R)-2-methylmalate dehydratase large subunit: D1868_01140; 3-isopropylmalate/(R)-2-methylmalate dehydratase small subunit: D1868_01135.
(3) (2R,3S)-3-Isopropylmalate <=> 4-Methyl-2-oxopentanoate. (2R,3S)-3-Isopropylmalate + NAD+ <=> (2S)-2-Isopropyl-3-oxosuccinate + NADH + H+ (R04426, EC 1.1.1.85). Catalysed by 3-isopropylmalate dehydrogenase: D1868_02210. Then: 4-Methyl-2-oxopentanoate + CO2 <=> (2S)-2-Isopropyl-3-oxosuccinate (R01652). Non-enzymatic.

## dTDP-L-Rha biosynthesis, Glc-1P => dTDP-L-Rha (module M00793, complete in this genome)
(1) D-Glucose 1-phosphate <=> dTDP-glucose. dTTP + D-Glucose 1-phosphate <=> Diphosphate + dTDP-glucose (R02328, EC 2.7.7.24). Catalysed by glucose-1-phosphate thymidylyltransferase: D1868_07515, D1868_09050; UDP-N-acetylglucosamine diphosphorylase / glucose-1-phosphate thymidylyltransferase / UDP-N-acetylgalactosamine diphosphorylase / glucosamine-1-phosphate N-acetyltransferase / galactosamine-1-phosphate N-acetyltransferase: D1868_02105.
(2) dTDP-glucose <=> dTDP-4-oxo-6-deoxy-D-glucose. dTDP-glucose <=> dTDP-4-oxo-6-deoxy-D-glucose + H2O (R06513, EC 4.2.1.46). Catalysed by dTDP-glucose 4,6-dehydratase: D1868_07520.
(3) dTDP-4-oxo-6-deoxy-D-glucose <=> dTDP-4-dehydro-beta-L-rhamnose (R06514, EC 5.1.3.13). Catalysed by dTDP-4-dehydrorhamnose 3,5-epimerase: rfbC (D1868_07505).
(4) dTDP-4-dehydro-beta-L-rhamnose <=> dTDP-L-rhamnose. dTDP-L-rhamnose + NADP+ <=> dTDP-4-dehydro-beta-L-rhamnose + NADPH + H+ (R02777, EC 1.1.1.133). Catalysed by dTDP-4-dehydrorhamnose reductase: D1868_00600, D1868_07510.

## UDP-GlcNAc biosynthesis, prokaryotes, Fru-6P => UDP-GlcNAc (module M00909, complete in this genome)
(1) D-Fructose 6-phosphate <=> D-Glucosamine 6-phosphate. Reaction R00768 (glmS), as in step 1 of module M01002.
(2) D-Glucosamine 6-phosphate <=> alpha-D-Glucosamine 1-phosphate. alpha-D-Glucosamine 1-phosphate <=> D-Glucosamine 6-phosphate (R02060, EC 5.4.2.10). Catalysed by phosphogalactosamine/phosphoglucosamine mutase: glmM.
